Purine metabolism - Alteromonas sp. CI.11.F.A3
KEGG pathway altf00230
Organism: Alteromonas sp. CI.11.F.A3 (Prokaryotes > Bacteria > other Gammaproteobacteria > Alteromonas)
The steps and any description are KEGG's general ones. This genome's genes are matched to them by orthology.
Only part of this genome's gene assignments is listed here.
Class: Metabolism > Nucleotide metabolism

[Deoxyribonucleotide biosynthesis, ADP/GDP/CDP/UDP => dATP/dGTP/dCTP/dUTP (module M00053, partly present)]
Step 1: ADP => dADP. dADP + Thioredoxin disulfide + H2O <=> Thioredoxin + ADP (R02017, EC 1.17.4.1). Catalysed by ribonucleoside-diphosphate reductase alpha chain: nrdA (R1T43_11230).
Step 2: dADP <=> dATP. ATP + dADP <=> ADP + dATP (R01137, EC 2.7.4.6). Catalysed by nucleoside-diphosphate kinase: ndk (R1T43_07155).
Step 3: New starting compound: GDP => dGDP. dGDP + Thioredoxin disulfide + H2O <=> GDP + Thioredoxin (R02019, EC 1.17.4.1). Catalysed by ribonucleoside-diphosphate reductase alpha chain: nrdA.
Step 4: dGDP <=> dGTP. ATP + dGDP <=> ADP + dGTP (R01857, EC 2.7.4.6). Catalysed by nucleoside-diphosphate kinase: ndk.
Step 5: New starting compound: CDP => dCDP. dCDP + Thioredoxin disulfide + H2O <=> Thioredoxin + CDP (R02024, EC 1.17.4.1). Catalysed by ribonucleoside-diphosphate reductase alpha chain: nrdA.
Step 6: dCDP => dCTP. ATP + dCDP <=> ADP + dCTP (R02326, EC 2.7.4.6). Catalysed by nucleoside-diphosphate kinase: ndk.
Step 7: New starting compound: UDP => dUDP. dUDP + Thioredoxin disulfide + H2O <=> Thioredoxin + UDP (R02018, EC 1.17.4.1). Catalysed by ribonucleoside-diphosphate reductase alpha chain: nrdA.
Step 8: dUDP => dUTP. ATP + dUDP <=> ADP + dUTP (R02331, EC 2.7.4.6). Catalysed by nucleoside-diphosphate kinase: ndk.

[Guanine ribonucleotide biosynthesis, IMP => GDP,GTP (module M00050, partly present)]
Step 1: IMP => Xanthosine 5'-phosphate. Reaction R01130.
Step 2: Xanthosine 5'-phosphate => GMP. ATP + Xanthosine 5'-phosphate + Ammonia <=> AMP + Diphosphate + GMP (R01230, EC 6.3.5.2). Catalysed by GMP synthase (glutamine-hydrolysing): guaA (R1T43_07215). Alternatively: ATP + Xanthosine 5'-phosphate + L-Glutamine + H2O <=> AMP + Diphosphate + GMP + L-Glutamate (R01231, EC 6.3.5.2). Catalysed by GMP synthase (glutamine-hydrolysing): guaA.
Step 3: GMP <=> GDP. Reaction R00332.
Step 4: GDP <=> GTP. ATP + GDP <=> ADP + GTP (R00330, EC 2.7.4.6). Catalysed by nucleoside-diphosphate kinase: ndk.

[Further reactions]
  5'-Phosphoribosyl-N-formylglycinamide => 2-(Formamido)-N1-(5'-phosphoribosyl)acetamidine. ATP + 5'-Phosphoribosyl-N-formylglycinamide + L-Glutamine + H2O <=> ADP + Orthophosphate + 2-(Formamido)-N1-(5'-phosphoribosyl)acetamidine + L-Glutamate (R04463, EC 6.3.5.3). Catalysed by phosphoribosylformylglycinamidine synthase: purL (R1T43_16025).
  2-(Formamido)-N1-(5'-phosphoribosyl)acetamidine => Aminoimidazole ribotide. ATP + 2-(Formamido)-N1-(5'-phosphoribosyl)acetamidine <=> ADP + Orthophosphate + Aminoimidazole ribotide (R04208, EC 6.3.3.1). Catalysed by phosphoribosylformylglycinamidine cyclo-ligase: purM (R1T43_11465).
  ADP <=> ATP. ATP + NDP <=> ADP + Nucleoside triphosphate (R00331, EC 2.7.4.6). Catalysed by nucleoside-diphosphate kinase: ndk.
  ATP => AMP. ATP + H2O <=> AMP + Diphosphate (R00087, EC 3.6.1.9). Catalysed by nucleoside triphosphate diphosphatase: mazG (R1T43_17125).
  dZDP => dZTP. dZDP + ATP <=> dZTP + ADP (R12853, EC 2.7.4.6). Catalysed by nucleoside-diphosphate kinase: ndk.
  GTP => GMP. GTP + H2O <=> GMP + Diphosphate (R00426, EC 3.6.1.9). Catalysed by nucleoside triphosphate diphosphatase: mazG.
  IDP <=> ITP. ATP + IDP <=> ADP + ITP (R00722, EC 2.7.4.6). Catalysed by nucleoside-diphosphate kinase: ndk.
  ITP => IMP. ITP + H2O <=> IMP + Diphosphate (R00720, EC 3.6.1.66, 3.6.1.8). Catalysed by nucleoside triphosphate diphosphatase: mazG.
  alpha-D-Ribose 1-phosphate <=> D-Ribose 5-phosphate (R01057, EC 5.4.2.2). Catalysed by phosphoglucomutase: pgm (R1T43_13285).
  dIDP <=> dITP. ATP + dIDP <=> ADP + dITP (R03530, EC 2.7.4.6). Catalysed by nucleoside-diphosphate kinase: ndk.
  Sulfate => Adenylyl sulfate. ATP + Sulfate <=> Diphosphate + Adenylyl sulfate (R00529, EC 2.7.7.4). Catalysed by sulfate adenylyltransferase subunit 2: cysD (R1T43_14830).

[Modules complete in this genome]
  De novo purine biosynthesis, PRPP + glutamine => IMP (M00048)
  Adenine ribonucleotide biosynthesis, IMP => ADP,ATP (M00049)
